One subsystem of 1408452.3 (emmamglass/ProbioticsAndWomensHealth), a genome-scale metabolic model of Mycobacterium genavense ATCC 51234: 12 reactions and 12 genes.
The model file names no subsystems; reactions are grouped by the subsystem or pathway that their identifiers have in BiGG, VMH, KEGG or MetaCyc, so a group may be only a fragment of its pathway.
Gene identifiers with a prefix, such as mavi:RC58_05445, appear to be sequence matches in KEGG and can belong to other species.

1. PYRIDOXINE-4-DEHYDROGENASE-RXN, EC 1.1.1.65
   Pyridoxol + NADP <=> Pyridoxal + NADPH + H+  (cytosol)
   Genes: mavi:RC58_05445 or mfj:MFLOJ_19870 or oxy:HCG48_01700 or rle:RL3415 or mfj:MFLOJ_13160 or bur:Bcep18194_B2855 or thg:TCELL_1034

2. Rxnbwi-11.D, EC 2.7.1.35
   ATP + Pyridoxal <=> Pyridoxal phosphate + ADP + H+  (cytosol)
   Genes: rsk:RSKD131_0231

3. O-Phospho-4-hydroxy-L-threonine phospho-lyase (adding water), EC 4.2.3.1
   4-(Phosphonooxy)-threonine + H2O => 4-Hydroxy-L-threonine + Phosphate  (cytosol)
   Genes: mfj:MFLOJ_49900

4. NAD-dependent threonine 4-phosphate dehydrogenase, EC 1.1.1.262
   NAD + 4-(Phosphonooxy)-threonine <=> 2-Amino-3-oxo-4-phosphonooxybutyrate + NADH + H+  (cytosol)
   Genes: rhj:HZY79_12550

5. rxn05116
   H+ + 2-Amino-3-oxo-4-phosphonooxybutyrate => 3-Amino-2-oxopropyl phosphate + CO2  (cytosol)
   Genes: rhj:HZY79_12550

6. O-Phospho-4-hydroxy-L-threonine:2-oxoglutarate aminotransferase, EC 2.6.1.52
   4-(Phosphonooxy)-threonine + 2-Oxoglutarate <=> 2-Oxo-3-hydroxy-4-phosphobutanoate + L-Glutamate  (cytosol)
   Genes: mfj:MFLOJ_44570

7. 2.7.1.35 (Plastidal), EC 2.7.1.-
   ATP + Pyridoxol <=> Pyridoxine phosphate + ADP + H+  (cytosol)
   Genes: rsk:RSKD131_0231

8. 1.4.3.5 (Plastidal)
   O2 + Pyridoxine phosphate => Pyridoxal phosphate + H2O2  (cytosol)
   Genes: mfj:MFLOJ_44620

9. 2.7.1.35 (Plastidal)
   PM + ATP <=> Pyridoxamine phosphate + ADP + H+  (cytosol)
   Genes: rsk:RSKD131_0231

10. 1.4.3.5 (Plastidal)
   H2O + O2 + Pyridoxamine phosphate => NH3 + Pyridoxal phosphate + H2O2  (cytosol)
   Genes: mfj:MFLOJ_44620

11. Pyridoxine:oxygen oxidoreductase (deaminating), EC 1.1.3.12, 1.4.3.5
   O2 + Pyridoxol => H2O2 + Pyridoxal  (cytosol)
   Genes: mfj:MFLOJ_44620

12. Pyridoxamine:oxygen oxidoreductase (deaminating), EC 1.4.3.5
   PM + H2O + O2 => NH3 + H2O2 + Pyridoxal  (cytosol)
   Genes: mfj:MFLOJ_44620

Genes: mavi:RC58_05445, mfj:MFLOJ_19870, oxy:HCG48_01700, rle:RL3415, mfj:MFLOJ_13160, bur:Bcep18194_B2855, thg:TCELL_1034, mfj:MFLOJ_49900, rhj:HZY79_12550, mfj:MFLOJ_44570, rsk:RSKD131_0231, mfj:MFLOJ_44620

Subsystem: Vitamin B6 metabolism